modelGb1_bin16 (Angione-Lab/XTREAM-WP2-metabolic-modelling): Valine, leucine, and isoleucine metabolism
Organism: an organism or community that the file does not name
13 reactions and 3 genes.
The model file names no subsystems; reactions are grouped by the subsystem or pathway that their identifiers have in BiGG, VMH, KEGG or MetaCyc, so a group may be only a fragment of its pathway.

1. Acetolactate synthase, EC 2.2.1.6
   H+ + 2 Pyruvate => (S)-2-Acetolactate + CO2  (cytosol)
   Genes: NODE_1623_length_15803_cov_19_378588

2. Ketol-acid reductoisomerase (2,3-dihydroxy-3-methylbutanoate), EC 1.1.1.383, 1.1.1.86
   (R)-2,3-Dihydroxy-3-methylbutanoate + NADP+ <=> (S)-2-Acetolactate + H+ + NADPH  (cytosol)

3. Dihydroxy-acid dehydratase (2,3-dihydroxy-3-methylbutanoate), EC 4.2.1.9
   (R)-2,3-Dihydroxy-3-methylbutanoate => 3-Methyl-2-oxobutanoate + H2O  (cytosol)
   Genes: NODE_672_length_23302_cov_19_991956

4. 2-isopropylmalate synthase, EC 2.3.3.13
   3-Methyl-2-oxobutanoate + Acetyl-CoA + H2O => 3-Carboxy-3-hydroxy-4-methylpentanoate + CoA + H+  (cytosol)
   Genes: NODE_3103_length_11614_cov_18_071200

5. 2-isopropylmalate hydratase, EC 4.2.1.33
   2-Isopropylmaleate + H2O <=> 3-Carboxy-3-hydroxy-4-methylpentanoate  (cytosol)

6. Valine dehydrogenase
   H2O + L-Isoleucine + NAD+ <=> (S)-3-Methyl-2-oxopentanoate + H+ + NADH + Ammonium  (cytosol)

7. 3-isopropylmalate dehydrogenase, EC 1.1.1.85
   3-Carboxy-2-hydroxy-4-methylpentanoate + NAD+ => 3-Carboxy-4-methyl-2-oxopentanoate + H+ + NADH  (cytosol)

8. 2-Oxo-4-methyl-3-carboxypentanoate decarboxylation, EC 1.1.1.85
   3-Carboxy-4-methyl-2-oxopentanoate + H+ => 4-Methyl-2-oxopentanoate + CO2  (cytosol)
   Genes: none (spontaneous)

9. 3-isopropylmalate dehydratase, EC 4.2.1.33
   3-Carboxy-2-hydroxy-4-methylpentanoate <=> 2-Isopropylmaleate + H2O  (cytosol)

10. L-threonine deaminase, EC 4.3.1.19
   L-Threonine => 2-Oxobutanoate + Ammonium  (cytosol)

11. 2-aceto-2-hydroxybutanoate synthase, EC 2.2.1.6
   2-Oxobutanoate + H+ + Pyruvate => (S)-2-Aceto-2-hydroxybutanoate + CO2  (cytosol)
   Genes: NODE_1623_length_15803_cov_19_378588

12. Ketol-acid reductoisomerase (2-Acetolactate), EC 1.1.1.86
   (S)-2-Aceto-2-hydroxybutanoate + H+ + NADPH <=> (R)-2,3-Dihydroxy-3-methylpentanoate + NADP+  (cytosol)

13. Dihydroxy-acid dehydratase (2,3-dihydroxy-3-methylpentanoate), EC 4.2.1.9
   (R)-2,3-Dihydroxy-3-methylpentanoate => (S)-3-Methyl-2-oxopentanoate + H2O  (cytosol)
   Genes: NODE_672_length_23302_cov_19_991956

Genes: NODE_1623_length_15803_cov_19_378588, NODE_672_length_23302_cov_19_991956, NODE_3103_length_11614_cov_18_071200